Cardiolipin Biosynthesis CL(11:0/i-13:0/a-21:0/23:0) (SMP0187359)

Organism: Homo sapiens
Category: Metabolite Pathway / Metabolic

Description:
Cardiolipin (CL) is an important component of the inner mitochondrial membrane where it constitutes about 20% of the total lipid composition. It is essential for the optimal function of numerous enzymes that are involved in mitochondrial energy metabolism (Wikipedia). Cardiolipin biosynthesis occurs mainly in the mitochondria, but there also exists an alternative synthesis route for CDP-diacylglycerol that takes place in the endoplasmic reticulum. This second route may supplement this pathway. All membrane-localized enzymes are coloured dark green in the image. First, dihydroxyacetone phosphate (or glycerone phosphate) from glycolysis is used by the cytosolic enzyme glycerol-3-phosphate dehydrogenase [NAD(+)] to synthesize sn-glycerol 3-phosphate. Second, the mitochondrial outer membrane enzyme glycerol-3-phosphate acyltransferase esterifies an acyl-group to the sn-1 position of sn-glycerol 3-phosphate to form 1-acyl-sn-glycerol 3-phosphate (lysophosphatidic acid or LPA). Third, the enzyme 1-acyl-sn-glycerol-3-phosphate acyltransferase converts LPA into phosphatidic acid (PA or 1,2-diacyl-sn-glycerol 3-phosphate) by esterifying an acyl-group to the sn-2 position of the glycerol backbone. PA is then transferred to the inner mitochondrial membrane to continue cardiolipin synthesis. Fourth, magnesium-dependent phosphatidate cytidylyltransferase catalyzes the conversion of PA into CDP-diacylglycerol. Fifth, CDP-diacylglycerol--glycerol-3-phosphate 3-phosphatidyltransferase synthesizes phosphatidylglycerophosphate (PGP). Sixth, phosphatidylglycerophosphatase and protein-tyrosine phosphatase dephosphorylates PGP to form phosphatidylglycerol (PG). Last, cardiolipin synthase catalyzes the synthesis of cardiolipin by transferring a phosphatidyl group from a second CDP-diacylglycerol to PG. It requires a divalent metal cation cofactor.

References:
PMID 16678169, PMID 21173190, PMID 22409430, PMID 16460752, PMID 24549054, PMID 7772607, PMID 14702039, PMID 17974005